Degradation of aromatic compounds - Secundilactobacillus malefermentans
KEGG pathway lmae01220
Organism: Secundilactobacillus malefermentans (Prokaryotes > Bacteria > Bacilli > Secundilactobacillus)
Genes are placed on KEGG's reference pathway by orthology. The organism may not use every step.
Only part of this genome's gene assignments is listed here.
Class: Pathway map

Reactions:
  2-Hydroxymuconate <=> gamma-Oxalocrotonate (R03966, EC 5.3.2.6). Catalysed by 4-oxalocrotonate tautomerase: FGL90_09585.
  Acetaldehyde => Acetyl-CoA. Acetaldehyde + CoA + NAD+ <=> Acetyl-CoA + NADH + H+ (R00228, EC 1.2.1.10). Catalysed by acetaldehyde dehydrogenase / alcohol dehydrogenase: adhE (FGL90_05105).
  2-Hydroxy-5-methyl-cis,cis-muconate <=> 2-Oxo-5-methyl-cis-muconate (R05389, EC 5.3.2.6). Catalysed by 4-oxalocrotonate tautomerase: FGL90_09585.
  trans-Cinnamate => cis-3-(3-Carboxyethenyl)-3,5-cyclohexadiene-1,2-diol. trans-Cinnamate + Oxygen + NADH + H+ <=> cis-3-(3-Carboxyethenyl)-3,5-cyclohexadiene-1,2-diol + NAD+ (R06783, EC 1.14.12.19). Catalysed by 3-phenylpropionate/trans-cinnamate dioxygenase ferredoxin reductase component: FGL90_10045.
  4-Methylbenzyl alcohol => p-Tolualdehyde. 4-Methylbenzyl alcohol + NAD+ <=> p-Tolualdehyde + NADH + H+ (R05282, EC 1.1.1.90). Catalysed by aryl-alcohol dehydrogenase: FGL90_03465, FGL90_03935, FGL90_04010.
  2-Methylbenzyl alcohol => 2-Methylbenzaldehyde. 2-Methylbenzyl alcohol + NAD+ <=> 2-Methylbenzaldehyde + NADH + H+ (R05348, EC 1.1.1.90). Catalysed by aryl-alcohol dehydrogenase: FGL90_03465, FGL90_03935, FGL90_04010.
  3-Methylbenzyl alcohol => 3-Methylbenzaldehyde. 3-Methylbenzyl alcohol + NAD+ <=> 3-Methylbenzaldehyde + NADH + H+ (R05347, EC 1.1.1.90). Catalysed by aryl-alcohol dehydrogenase: FGL90_03465, FGL90_03935, FGL90_04010.
  Benzyl alcohol => Benzaldehyde. Benzyl alcohol + NAD+ <=> Benzaldehyde + NADH + H+ (R01763, EC 1.1.1.90). Catalysed by aryl-alcohol dehydrogenase: FGL90_03465, FGL90_03935, FGL90_04010.
  2-Carboxy-2,5-dihydro-5-oxofuran-2-acetate => 2-Oxo-2,3-dihydrofuran-5-acetate. 2-Carboxy-2,5-dihydro-5-oxofuran-2-acetate <=> 2-Oxo-2,3-dihydrofuran-5-acetate + CO2 (R03470, EC 4.1.1.44). Catalysed by 4-carboxymuconolactone decarboxylase: FGL90_09670.
  epsilon-Caprolactone => 6-Hydroxyhexanoic acid. epsilon-Caprolactone + H2O <=> 6-Hydroxyhexanoic acid (R03751, EC 3.1.1.83). Catalysed by epsilon-lactone hydrolase: FGL90_05715.
  (4R,7R)-4-Isopropenyl-7-methyl-2-oxo-oxepanone => (3R)-6-Hydroxy-3-isopropenyl-heptanoate. (4R,7R)-4-Isopropenyl-7-methyl-2-oxo-oxepanone + H2O <=> (3R)-6-Hydroxy-3-isopropenyl-heptanoate (R06390, EC 3.1.1.83). Catalysed by epsilon-lactone hydrolase: FGL90_05715.
  Phenylpropanoate => cis-3-(Carboxy-ethyl)-3,5-cyclo-hexadiene-1,2-diol. Phenylpropanoate + Oxygen + NADH + H+ <=> cis-3-(Carboxy-ethyl)-3,5-cyclo-hexadiene-1,2-diol + NAD+ (R06782, EC 1.14.12.19). Catalysed by 3-phenylpropionate/trans-cinnamate dioxygenase ferredoxin reductase component: FGL90_10045.
  1-Hydroxymethylnaphthalene => 1-Naphthaldehyde. 1-Hydroxymethylnaphthalene + NAD+ <=> 1-Naphthaldehyde + NADH + H+ (R06917, EC 1.1.1.1). Catalysed by acetaldehyde dehydrogenase / alcohol dehydrogenase: adhE; alcohol dehydrogenase, propanol-preferring: adhP (FGL90_00135), FGL90_02230.
  (2-Naphthyl)methanol => 2-Naphthaldehyde. (2-Naphthyl)methanol + NAD+ <=> 2-Naphthaldehyde + NADH + H+ (R06927, EC 1.1.1.1). Catalysed by acetaldehyde dehydrogenase / alcohol dehydrogenase: adhE; alcohol dehydrogenase, propanol-preferring: adhP, FGL90_02230.
